One subsystem of Model Exported from COBRA Toolbox (emilpaulitz/PCM), a genome-scale metabolic model of an organism or community that the file does not name: 6 reactions and 1 gene.

1. L-arginine amidinohydrolase, EC 3.5.3.1
   H2O, water + L-Arginine + 0.00931979 prot_Q9ZPF5 -> L-Ornithine + Urea  (chloroplast)
   Genes: At4g08870
   Note: Imported from aragem model, gpr from Uniprot

2. L-arginine amidinohydrolase (reversible), EC 3.5.3.1
   L-Ornithine + Urea + 0.00931979 prot_Q9ZPF5 -> H2O, water + L-Arginine  (chloroplast)
   Genes: At4g08870
   Note: Imported from aragem model, gpr from Uniprot

3. (spontaneous) (reversible)
   H2O, water + H+, proton + (S)-1-pyrroline-5-carboxylate -> L-glutamic  (chloroplast)

4. L-ornithine:2-oxo-acid aminotransferase (reversible), EC 2.6.1.13
   Glutamate + L-glutamic + 0.44695 prot_standard -> alpha-Ketoglutarate, 2-Oxoglutarate + L-Ornithine + H+, proton  (chloroplast)
   Note: Evidence and GPR from Uniprot or BRENDA

5. L-ornithine:2-oxo-acid aminotransferase, EC 2.6.1.13
   alpha-Ketoglutarate, 2-Oxoglutarate + L-Ornithine + H+, proton + 0.44695 prot_standard -> Glutamate + L-glutamic  (chloroplast)
   Note: Evidence and GPR from Uniprot or BRENDA

6. (spontaneous)
   L-glutamic -> H2O, water + H+, proton + (S)-1-pyrroline-5-carboxylate  (chloroplast)

Subsystem: MetaCyc:L-Ndelta-acetylornithine biosynthesis